Glutathione metabolism in Sphingobium japonicum (strain NBRC 101211 / UT26S)
Subsystem of Path2Models BMID000000140570, a genome-scale metabolic model of Sphingobium japonicum (strain NBRC 101211 / UT26S). It holds 20 reactions and 40 genes.
The model assigns no subsystems; reactions are grouped by the KEGG pathway of their KEGG reaction, so a group may be only a fragment of its pathway. Arrows are two-way because the pipeline did not curate directions.

reaction | equation | compartment | EC | gene rule | PMID
D-glucose-6-phosphate:NADP+ 1-oxidoreductase | H(+) + 6-O-phosphono-D-glucono-1,5-lactone + NADPH ⇌ NADP(+) + beta-D-glucose 6-phosphate(2-) | intracellular | 1.1.1.49 | SJA_C1_20860 or MetaCyc_GHEL_2121_MONOMER | -
Isocitrate:NADP+ oxidoreductase (decarboxylating) | CO(2) + 2-oxoglutarate + NADPH ⇌ NADP(+) + isocitrate(3-) | intracellular | 1.1.1.42 | SJA_C1_24210 | -
glutathione:NADP+ oxidoreductase | H(+) + glutathione disulfide(2-) + NADPH ⇌ NADP(+) + 2 glutathione | intracellular | 1.6.4.2, 1.8.1.7 | SJA_C1_17090 or SJA_C1_18610 or SJA_P1_01310 or MetaCyc_GHEL_4316_MONOMER or MetaCyc_GHEL_1736_MONOMER or MetaCyc_GHEL_1892_MONOMER | -
glutathione:hydrogen-peroxide oxidoreductase | hydrogen peroxide + 2 glutathione ⇌ glutathione disulfide(2-) + 2 H2O | intracellular | 1.11.1.9 | SJA_C1_23060 or MetaCyc_GHEL_2349_MONOMER | -
glutathione:lipid-hydroperoxide oxidoreductase | lipid + glutathione disulfide(2-) + 2 H2O ⇌ alkyl hydroperoxide + 2 glutathione | intracellular | 1.11.1.12 | MetaCyc_GHEL_2349_MONOMER | -
gamma-L-glutamyl-L-cysteine:glycine ligase (ADP-forming) | H(+) + glutathione + ADP + phosphate ⇌ glycine + ATP + L-gamma-glutamyl-L-cysteinate(1-) | intracellular | 6.3.2.3 | SJA_C1_28430 or MetaCyc_GHEL_2894_MONOMER | -
L-glutamate:L-cysteine gamma-ligase (ADP-forming) | H(+) + L-gamma-glutamyl-L-cysteinate(1-) + ADP + phosphate ⇌ ATP + L-cysteine zwitterion + L-glutamate | intracellular | 6.3.2.2 | SJA_C1_00950 or MetaCyc_GHEL_101_MONOMER | -
L-cysteinylglycine dipeptidase | H2O + L-cysteinylglycine ⇌ glycine + L-cysteine zwitterion | intracellular | 3.4.11.1, 3.4.11.2, 3.4.11.23, 3.4.13.-, 3.4.13.18, 3.4.13.3 | SJA_C1_00250 or SJA_C1_06930 or SJA_C1_12640 or SJA_C1_25520 or MetaCyc_GHEL_25_MONOMER | -
R04951 | H2O + R-S-Cysteinylglycine ⇌ S-alkyl-L-cysteine + glycine | intracellular | 3.4.11.1, 3.4.11.2, 3.4.11.23, 3.4.13.- | SJA_C1_00250 or SJA_C1_06930 or SJA_C1_12640 or SJA_C1_25520 | -
(5-Glutamyl)-peptide:amino-acid 5-glutamyltransferase | H2O + R-S-Glutathione ⇌ H(+) + R-S-Cysteinylglycine + L-glutamate | intracellular | 2.3.2.2 | SJA_C1_34040 or SJA_C2_01780 or SJA_C2_01800 | -
glutathione gamma-glutamylaminopeptidase | H2O + glutathione ⇌ L-cysteinylglycine + L-glutamate | intracellular | 2.3.2.2, 3.4.11.4, 3.4.19.13 | SJA_C1_34040 or SJA_C2_01780 or SJA_C2_01800 | -
glutathione:L-amino-acid 5-glutamyltransferase | H(+) + an L-amino acid + glutathione ⇌ 5-L-glutamyl amino acid + L-cysteinylglycine | intracellular | 2.3.2.2 | SJA_C1_34040 or SJA_C2_01780 or SJA_C2_01800 or MetaCyc_GHEL_3769_MONOMER or MetaCyc_GHEL_3771_MONOMER or MetaCyc_GHEL_3460_MONOMER | -
(5-L-Glutamyl)-L-amino-acid 5-glutamyltransferase (cyclizing) | H(+) + an L-amino acid + 5-oxo-L-prolinate ⇌ 5-L-glutamyl amino acid | intracellular | 2.3.2.4 | - | -
5-oxo-L-proline amidohydrolase (ATP-hydrolysing) | 2 H2O + ATP + 5-oxo-L-prolinate ⇌ H(+) + ADP + L-glutamate + phosphate | intracellular | 3.5.2.9 | - | -
RX:glutathione R-transferase | hexyl group + R-S-Glutathione ⇌ glutathione + RX | intracellular | 2.5.1.18 | SJA_C1_01130 or SJA_C1_12450 or SJA_C1_16520 or SJA_C1_19560 or SJA_C1_19860 or SJA_C1_23150 or SJA_C1_25490 or SJA_C1_28300 or SJA_C1_32210 or SJA_C1_33740 or SJA_C2_04780 | -
6-phospho-D-gluconate:NADP+ 2-oxidoreductase (decarboxylating) | CO(2) + D-ribulose 5-phosphate(2-) + NADPH ⇌ 6-phosphonatooxy-D-gluconate + NADP(+) | intracellular | 1.1.1.-, 1.1.1.44 | - | -
6-phospho-D-gluconate:NADP+ 2-oxidoreductase | H(+) + 6-phospho-2-dehydro-D-gluconate(3-) + NADPH ⇌ 6-phosphonatooxy-D-gluconate + NADP(+) | intracellular | 1.1.1.43 | - | -
L-ornithine carboxy-lyase (putrescine-forming) | H(+) + L-ornithinium(1+) ⇌ putrescine + CO(2) | intracellular | 4.1.1.17 | SJA_C1_17260 or MetaCyc_GHEL_1753_MONOMER | -
S-adenosylmethioninamine:putrescine 3-aminopropyltransferase | H(+) + spermidine(3+) + 5'-S-methyl-5'-thioadenosine ⇌ putrescine + S-adenosylmethioninaminium | intracellular | 2.5.1.16 | MetaCyc_GHEL_968_MONOMER | -
S-adenosylmethioninamine:spermidine 3-aminopropyltransferase | H(+) + 5'-S-methyl-5'-thioadenosine + spermine(4+) ⇌ spermidine(3+) + S-adenosylmethioninaminium | intracellular | 2.5.1.16, 2.5.1.22 | - | -

Genes: SJA_C1_20860, MetaCyc_GHEL_2121_MONOMER, SJA_C1_17260, MetaCyc_GHEL_1753_MONOMER, SJA_C1_00250, SJA_C1_06930, SJA_C1_12640, SJA_C1_25520, SJA_C1_34040, SJA_C2_01780, SJA_C2_01800, SJA_C1_23060, MetaCyc_GHEL_2349_MONOMER, SJA_C1_24210, SJA_C1_28430, MetaCyc_GHEL_2894_MONOMER, SJA_C1_00950, MetaCyc_GHEL_101_MONOMER, MetaCyc_GHEL_25_MONOMER, MetaCyc_GHEL_3769_MONOMER, MetaCyc_GHEL_3771_MONOMER, MetaCyc_GHEL_3460_MONOMER, SJA_C1_01130, SJA_C1_12450, SJA_C1_16520, SJA_C1_19560, SJA_C1_19860, SJA_C1_23150, SJA_C1_25490, SJA_C1_28300, SJA_C1_32210, SJA_C1_33740, SJA_C2_04780, SJA_C1_17090, SJA_C1_18610, SJA_P1_01310, MetaCyc_GHEL_4316_MONOMER, MetaCyc_GHEL_1736_MONOMER, MetaCyc_GHEL_1892_MONOMER, MetaCyc_GHEL_968_MONOMER